seed.pwy338 in an organism or community that the file does not name
Subsystem of Methanothermobacter_A_sp_ (MetabioinfomicsLab/Sanguineti_2025_code), a genome-scale metabolic model of an organism or community that the file does not name. It holds 16 reactions and 8 genes.

reaction | equation | compartment | EC | gene rule | PMID
rxn00101_c0: Urea amidohydrolase | 2 H+ + H2O + Urea => CO2 + 2 NH3 | cytosol | 3.5.1.5 | mca_mca_bin_63425_contig_78620_3254_2058 | -
rxn00231_c0: Acetamide amidohydrolase | H2O + Acetamide => NH3 + Acetate | cytosol | 3.5.1.4 | mca_mca_bin_63425_contig_158129_1171_365 | -
rxn01843_c0: 2-phenylacetamide amidohydrolase | H+ + H2O + 2-Phenylacetamide => NH3 + PACT | cytosol | 3.5.1.4 | mca_mca_bin_63425_contig_158129_1171_365 | -
rxn02222_c0: Indole-3-acetamide amidohydrolase | H2O + Indole-3-acetamide => NH3 + Indoleacetate | cytosol | 3.5.1.4 | mca_mca_bin_63425_contig_158129_1171_365 | -
rxn02275_c0: 4-Guanidinobutanamide amidohydrolase | H2O + 4-Guanidinobutanamide => NH3 + 4-Guanidinobutanoate | cytosol | 3.5.1.4 | mca_mca_bin_63425_contig_158129_1171_365 | -
rxn03839_c0: AMID5 | H2O + Acrylamide => NH3 + Acrylate | cytosol | 3.5.1.4 | mca_mca_bin_63425_contig_158129_1171_365 | -
rxn03869_c0: Acylamide aminohydrolase | H2O + Benzamide => NH3 + Benzoate | cytosol | 3.5.1.4 | mca_mca_bin_63425_contig_158129_1171_365 | -
rxn06522_c0: Monocarboxylic acid amide amidohydrolase | H2O + Monocarboxylic acid amide => NH3 + Carboxylic acid | cytosol | 3.5.1.4 | mca_mca_bin_63425_contig_158129_1171_365 | -
rxn07456_c0: rxn07456 | 2 ATP + NH3 + H2CO3 => 2 H+ + 2 ADP + Phosphate + Carbamoylphosphate | cytosol | 6.3.5.5, 2.7.2.9 | mca_mca_bin_63425_contig_162267_2678_3751 or mca_mca_bin_63425_contig_27281_544_2082 | -
rxn31278_c0: glutamine synthetase, putative | ATP + NH3 + Undecaprenyl-diphospho-N-acetylmuramoyl-(N-acetylglucosamine)-L-alanyl-D-glutamyl-L-lysyl-D-alanyl-D-alanine => H+ + ADP + Phosphate + Undecaprenyl-diphospho-N-acetylmuramoyl-(N-acetylglucosamine)-L-alanyl-D-glutaminyl-L-lysyl-D-alanyl-D-alanine | cytosol | 6.3.1.2 | mca_mca_bin_63425_contig_164218_1091_2416 | -
rxn31279_c0: glutamine synthetase, putative | ATP + NH3 + Undecaprenyl-diphospho-N-acetylmuramoyl--N-acetylglucosamine-L-ala-D-glu-meso-2-6-diaminopimeloyl-D-ala-D-ala => H+ + ADP + Phosphate + Undecaprenyl-diphospho-N-acetylmuramoyl-(N-acetylglucosamine)-L-alanyl-D-glutaminyl-meso-2,6-diaminopimeloyl-D-alanyl-D-alanine | cytosol | 6.3.1.2 | mca_mca_bin_63425_contig_164218_1091_2416 | -
rxn38279_c0: Nicotinamidase | H2O + Nicotinamide => NH3 + Niacin | cytosol | 3.5.1.4 | mca_mca_bin_63425_contig_158129_1171_365 | -
rxn00187_c0: L-Glutamate:ammonia ligase (ADP-forming) | ATP + NH3 + L-Glutamate => H+ + ADP + Phosphate + L-Glutamine | cytosol | 6.3.1.2 | mca_mca_bin_63425_contig_164218_1091_2416 | -
rxn00189_c0: L-Glutamine amidohydrolase | H2O + L-Glutamine => NH3 + L-Glutamate | cytosol | 6.3.5.5, 2.7.2.9 | mca_mca_bin_63425_contig_158061_181_771 or mca_mca_bin_63425_contig_80060_11217_10624 or mca_mca_bin_63425_contig_162267_2678_3751 or mca_mca_bin_63425_contig_27281_544_2082 | -
rxn01257_c0: chorismate:L-glutamine aminotransferase | L-Glutamine + Chorismate <=> L-Glutamate + ADC | cytosol | 2.6.1.85, 6.3.5.8 | mca_mca_bin_63425_contig_40911_1235_2560 | -
rxn00414_c0: hydrogen-carbonate:L-glutamine amido-ligase (ADP-forming, carbamate-phosphorylating) | H2O + 2 ATP + L-Glutamine + H2CO3 => 2 H+ + 2 ADP + Phosphate + L-Glutamate + Carbamoylphosphate | cytosol | 6.3.5.5, 2.7.2.9 | mca_mca_bin_63425_contig_162267_2678_3751 or mca_mca_bin_63425_contig_27281_544_2082 | -